lys_ana (SBRG/MetPath): Valine, Leucine, and Isoleucine Metabolism
Organism: Escherichia coli str. K-12 substr. MG1655
16 reactions and 15 genes.

1. Dihydroxy-acid dehydratase (2,3-dihydroxy-3-methylbutanoate) (DHAD1), EC 4.2.1.9
   (R)-2,3-Dihydroxy-3-methylbutanoate → 3-Methyl-2-oxobutanoate + H2O  (cytosol)
   Genes: ilvD [b3771]

2. 2-isopropylmalate synthase (IPPS), EC 2.3.3.13
   3-Methyl-2-oxobutanoate + Acetyl-CoA + H2O → 3-Carboxy-3-hydroxy-4-methylpentanoate + CoA + H+  (cytosol)
   Genes: leuA [b0074]

3. 2-isopropylmalate hydratase (IPPMIb), EC 4.2.1.33
   2-Isopropylmaleate + H2O ⇌ 3-Carboxy-3-hydroxy-4-methylpentanoate  (cytosol)
   Genes: leuD [b0071] and leuC [b0072]

4. Valine transaminase (VALTA), EC 2.6.1.42, 2.6.1.6
   2-Oxoglutarate + L-Valine ⇌ 3-Methyl-2-oxobutanoate + L-Glutamate  (cytosol)
   Genes: ilvE [b3770]

5. Valine-pyruvate aminotransferase (VPAMTr), EC 2.6.1.66
   3-Methyl-2-oxobutanoate + L-Alanine ⇌ Pyruvate + L-Valine  (cytosol)
   Genes: avtA [b3572]

6. 2-aceto-2-hydroxybutanoate synthase (ACHBS), EC 2.2.1.6
   2-Oxobutanoate + H+ + Pyruvate → (S)-2-Aceto-2-hydroxybutanoate + CO2  (cytosol)
   Genes: (ilvN [b3670] and ilvB [b3671]) or (ilvI [b0077] and ilvH [b0078])

7. Ketol-acid reductoisomerase (2-Acetolactate) (KARA2), EC 1.1.1.86
   (S)-2-Aceto-2-hydroxybutanoate + H+ + NADPH ⇌ (R)-2,3-Dihydroxy-3-methylpentanoate + NADP+  (cytosol)
   Genes: ilvC [b3774]

8. Dihydroxy-acid dehydratase (2,3-dihydroxy-3-methylpentanoate) (DHAD2), EC 4.2.1.9
   (R)-2,3-Dihydroxy-3-methylpentanoate → (S)-3-Methyl-2-oxopentanoate + H2O  (cytosol)
   Genes: ilvD [b3771]

9. Isoleucine transaminase (ILETA), EC 2.6.1.42
   2-Oxoglutarate + L-Isoleucine ⇌ (S)-3-Methyl-2-oxopentanoate + L-Glutamate  (cytosol)
   Genes: ilvE [b3770]

10. Leucine transaminase (irreversible) (LEUTAi), EC 2.6.1.42, 2.6.1.6, 2.6.1.67
   4-Methyl-2-oxopentanoate + L-Glutamate → 2-Oxoglutarate + L-Leucine  (cytosol)
   Genes: ilvE [b3770] or tyrB [b4054]

11. Acetolactate synthase (ACLS), EC 2.2.1.6
   H+ + 2 Pyruvate → (S)-2-Acetolactate + CO2  (cytosol)
   Genes: (ilvN [b3670] and ilvB [b3671]) or (ilvI [b0077] and ilvH [b0078])

12. Ketol-acid reductoisomerase (2,3-dihydroxy-3-methylbutanoate) (KARA1), EC 1.1.1.383, 1.1.1.86
   (R)-2,3-Dihydroxy-3-methylbutanoate + NADP+ ⇌ (S)-2-Acetolactate + H+ + NADPH  (cytosol)
   Genes: ilvC [b3774]

13. 3-isopropylmalate dehydrogenase (IPMD), EC 1.1.1.85
   3-Carboxy-2-hydroxy-4-methylpentanoate + NAD+ → 3-Carboxy-4-methyl-2-oxopentanoate + H+ + NADH  (cytosol)
   Genes: leuB [b0073]

14. 2-Oxo-4-methyl-3-carboxypentanoate decarboxylation (OMCDC), EC 1.1.1.85
   3-Carboxy-4-methyl-2-oxopentanoate + H+ → 4-Methyl-2-oxopentanoate + CO2  (cytosol)
   Genes: none (spontaneous)

15. 3-isopropylmalate dehydratase (IPPMIa), EC 4.2.1.33
   3-Carboxy-2-hydroxy-4-methylpentanoate ⇌ 2-Isopropylmaleate + H2O  (cytosol)
   Genes: leuD [b0071] and leuC [b0072]

16. L-threonine deaminase (THRD_L), EC 4.3.1.19
   L-Threonine → 2-Oxobutanoate + Ammonium  (cytosol)
   Genes: tdcB [b3117] or ilvA [b3772]